Cardiolipin Biosynthesis CL(10:0/15:0/23:0/23:0) (SMP0599805)

Organism: Rattus norvegicus
Category: Metabolite Pathway / Metabolic
Propagated by homology from SMP0177945

Summary:
Cardiolipin (CL) is an important component of the inner mitochondrial membrane where it constitutes about 20% of the total lipid composition. It is essential for the optimal function of numerous enzymes that are involved in mitochondrial energy metabolism (Wikipedia). Cardiolipin biosynthesis occurs mainly in the mitochondria, but there also exists an alternative synthesis route for CDP-diacylglycerol that takes place in the endoplasmic reticulum. This second route may supplement this pathway. All membrane-localized enzymes are coloured dark green in the image. First, dihydroxyacetone phosphate (or glycerone phosphate) from glycolysis is used by the cytosolic enzyme glycerol-3-phosphate dehydrogenase [NAD(+)] to synthesize sn-glycerol 3-phosphate. Second, the mitochondrial outer membrane enzyme glycerol-3-phosphate acyltransferase esterifies an acyl-group to the sn-1 position of sn-glycerol 3-phosphate to form 1-acyl-sn-glycerol 3-phosphate (lysophosphatidic acid or LPA). Third, the enzyme 1-acyl-sn-glycerol-3-phosphate acyltransferase converts LPA into phosphatidic acid (PA or 1,2-diacyl-sn-glycerol 3-phosphate) by esterifying an acyl-group to the sn-2 position of the glycerol backbone. PA is then transferred to the inner mitochondrial membrane to continue cardiolipin synthesis. Fourth, magnesium-dependent phosphatidate cytidylyltransferase catalyzes the conversion of PA into CDP-diacylglycerol. Fifth, CDP-diacylglycerol--glycerol-3-phosphate 3-phosphatidyltransferase synthesizes phosphatidylglycerophosphate (PGP). Sixth, phosphatidylglycerophosphatase and protein-tyrosine phosphatase dephosphorylates PGP to form phosphatidylglycerol (PG). Last, cardiolipin synthase catalyzes the synthesis of cardiolipin by transferring a phosphatidyl group from a second CDP-diacylglycerol to PG. It requires a divalent metal cation cofactor.

References:
PMID 15057822, PMID 22673903, PMID 15489334, PMID 15632090